oleate beta-oxidation in an organism or community that the file does not name
Subsystem of agita_genomic (mishakula-group/Dechloromonas_agitata_GSM), a genome-scale metabolic model of an organism or community that the file does not name. It holds 113 reactions and 14 genes.

- O2-c0 + 2 Isobutyryl-CoA-c0 -> 2 H2O-c0 + 2 Methacrylyl-CoA-c0 in the cytosol. 2-Methylpropanoyl-CoA:oxygen 2,3-oxidoreductase (EC 1.3.8.1), encoded by NZ_KI912532_1_2281221_2282990 or NZ_KI912532_1_3351506_3349803 or NZ_KI912532_1_613753_612047.
- H2O-c0 + Methacrylyl-CoA-c0 <-> (S)-3-Hydroxyisobutyryl-CoA-c0 in the cytosol. (S)-3-Hydroxyisobutyryl-CoA hydro-lyase (EC 4.2.1.17), encoded by NZ_KI912532_1_2270378_2272243. MetaNetX MNXR97885.
- H2O-c0 + H+-c0 + Methacrylyl-CoA-c0 <-> 3-Hydroxyisobutyryl-CoA in the cytosol. Enoyl-CoA hydratase (EC 4.2.1.17), encoded by NZ_KI912532_1_2270378_2272243.
- (S)-3-Hydroxybutyryl-CoA-c0 <-> H2O-c0 + Crotonyl-CoA-c0 in the cytosol. (S)-3-Hydroxybutanoyl-CoA hydro-lyase (EC 4.2.1.55), encoded by NZ_KI912532_1_258952_258188 or NZ_KI912532_1_673748_674509. KEGG R03026; MetaNetX MNXR97883.
- Crotonyl-CoA-c0 + FADH2-c0 -> H+-c0 + FAD-c0 + Butyryl-CoA-c0 in the cytosol. Butanoyl-CoA:oxygen 2-oxidoreductase (EC 1.3.8.1), encoded by NZ_KI912532_1_2281221_2282990 or NZ_KI912532_1_3351506_3349803 or NZ_KI912532_1_613753_612047. KEGG R01175; MetaNetX MNXR95302.
- Acetyl-CoA-c0 + Butyryl-CoA-c0 <-> CoA-c0 + 3-Oxohexanoyl-CoA-c0 in the cytosol. butanoyl-CoA:acetyl-CoA C-butanoyltransferase (EC 2.3.1.16), encoded by NZ_KI912532_1_2268105_2269373. KEGG R01177; MetaNetX MNXR95196.
- NAD-c0 + (S)-Hydroxyhexanoyl-CoA-c0 <-> H+-c0 + NADH-c0 + 3-Oxohexanoyl-CoA-c0 in the cytosol. (S)-hydroxyhexanoyl-CoA:NAD+ oxidoreductase (EC 1.1.1.35), encoded by NZ_KI912532_1_2270363_2272231. KEGG R04748; MetaNetX MNXR100543.
- H+-c0 + FAD-c0 + Palmitoyl-CoA-c0 -> FADH2-c0 + (2E)-Hexadecenoyl-CoA-c0 in the cytosol. Palmitoyl-CoA:oxygen 2-oxidoreductase (EC 1.3.8.8), encoded by NZ_KI912532_1_2281221_2282990 or NZ_KI912532_1_3351506_3349803 or NZ_KI912532_1_613753_612047. KEGG R01279; MetaNetX MNXR95301.
- H+-c0 + FAD-c0 + Octanoyl-CoA-c0 <-> FADH2-c0 + (2E)-Octenoyl-CoA-c0 in the cytosol. Octanoyl-CoA:oxygen 2-oxidoreductase (EC 1.3.8.8), encoded by NZ_KI912532_1_2281221_2282990 or NZ_KI912532_1_3351506_3349803 or NZ_KI912532_1_613753_612047. KEGG R03777; MetaNetX MNXR95304.
- H+-c0 + FAD-c0 + Lauroyl-CoA-c0 <-> FADH2-c0 + (2E)-Dodecenoyl-CoA-c0 in the cytosol. Lauroyl-CoA:(acceptor) 2,3-oxidoreductase (EC 1.3.8.8), encoded by NZ_KI912532_1_2281221_2282990 or NZ_KI912532_1_3351506_3349803 or NZ_KI912532_1_613753_612047. KEGG R03857; MetaNetX MNXR95299.
- (3Z)-Dodecenoyl-CoA <-> H+-c0 + (2E)-Dodecenoyl-CoA-c0 in the cytosol. 3-cis-Dodecenoyl-CoA delta3-cis-delta2-trans-isomerase (EC 5.3.3.8), encoded by NZ_KI912532_1_2270378_2272243. KEGG R04100; MetaNetX MNXR108657.
- (S)-3-Hydroxydodecanoyl-CoA-c0 <-> H2O-c0 + (2E)-Dodecenoyl-CoA-c0 in the cytosol. (S)-3-Hydroxydodecanoyl-CoA hydro-lyase (EC 4.2.1.17), encoded by NZ_KI912532_1_2270378_2272243. KEGG R04170; MetaNetX MNXR97890.
- (R)-3-Hydroxybutanoyl-CoA <-> H2O-c0 + Crotonyl-CoA-c0 in the cytosol. (3R)-3-Hydroxybutanoyl-CoA hydro-lyase (EC 4.2.1.55), encoded by NZ_KI912532_1_258952_258188 or NZ_KI912532_1_673748_674509. KEGG R03027; MetaNetX MNXR107898.
- H2O-c0 + H+-c0 + Crotonyl-CoA-c0 <-> 3-Hydroxybutanoyl-CoA in the cytosol. rxn03874 (EC 4.2.1.55), encoded by NZ_KI912532_1_258952_258188 or NZ_KI912532_1_673748_674509. KEGG R05595; MetaNetX MNXR109706.
- 3-Hydroxypropanoyl-CoA-c0 <-> H2O-c0 + Acrylyl-CoA-c0 in the cytosol. 3-Hydroxypropionyl-CoA hydro-lyase (EC 4.2.1.17), encoded by NZ_KI912532_1_2270378_2272243. KEGG R03045; MetaNetX MNXR100691.
- 3-Hydroxyisovaleryl-CoA-c0 <-> H2O-c0 + H+-c0 + Dimethylacryloyl-CoA-c0 in the cytosol. 3-Hydroxyisopentyl-CoA hydro-lyase (EC 4.2.1.17), encoded by NZ_KI912532_1_2270378_2272243. KEGG R04137; MetaNetX MNXR97882.
- CoA-c0 + 5-Methyl-3-oxo-4-hexenoyl-CoA <-> H+-c0 + Acetyl-CoA-c0 + Dimethylacryloyl-CoA-c0 in the cytosol. 3-methylcrotonyl-CoA:acetyl-CoA C-acyltransferase (EC 2.3.1.16), encoded by NZ_KI912532_1_2268105_2269373. KEGG R08095; MetaNetX MNXR111674.
- 2 Acetyl-CoA-c0 <-> CoA-c0 + Acetoacetyl-CoA-c0 in the cytosol. Acetyl-CoA:acetyl-CoA C-acetyltransferase (EC 2.3.1.9, 2.3.1.16), encoded by NZ_KI912532_1_2087574_2088746 or NZ_KI912532_1_2268105_2269373 or NZ_KI912532_1_2276265_2277458 or NZ_KI912532_1_265185_263995 or NZ_KI912532_1_784448_785629. KEGG R00238; MetaNetX MNXR95194.
- CoA-c0 + 3-Oxoadipyl-CoA-c0 -> Acetyl-CoA-c0 + Succinyl-CoA-c0 in the cytosol. Succinyl-CoA:acetyl-CoA C-acyltransferase (EC 2.3.1.16), encoded by NZ_KI912532_1_2268105_2269373. KEGG R00829; MetaNetX MNXR94967.
- Acetyl-CoA-c0 + Propionyl-CoA-c0 <-> CoA-c0 + 2-Methylacetoacetyl-CoA-c0 in the cytosol. acetyl-CoA:propanoyl-CoA 2-C-acetyltransferase (EC 2.3.1.16), encoded by NZ_KI912532_1_2268105_2269373. KEGG R00927; MetaNetX MNXR95195.
- ATP-c0 + CoA-c0 + Butyrate -> PPi-c0 + H+-c0 + AMP-c0 + Butyryl-CoA-c0 in the cytosol. Butanoate:CoA ligase (AMP-forming) (EC 6.2.1.3), encoded by NZ_KI912532_1_2278586_2280244 or NZ_KI912532_1_615450_613840. KEGG R01176; MetaNetX MNXR106852.
- ATP-c0 + CoA-c0 + Fatty acid (Iso-C16-c0 <-> PPi-c0 + H+-c0 + AMP-c0 + Iso-C16:1 CoA in the cytosol. fatty-acid--CoA ligase (Iso-C16:1) (EC 6.2.1.3), encoded by NZ_KI912532_1_2278586_2280244 or NZ_KI912532_1_615450_613840.
- ATP-c0 + CoA-c0 + Fatty acid (Anteiso-C17-c0 <-> PPi-c0 + H+-c0 + AMP-c0 + Anteiso-C17:1 CoA in the cytosol. fatty-acid--CoA ligase (anteiso-C17:1) (EC 6.2.1.3), encoded by NZ_KI912532_1_2278586_2280244 or NZ_KI912532_1_615450_613840.
- ATP-c0 + CoA-c0 + Fatty acid (Iso-C17-c0 <-> PPi-c0 + H+-c0 + AMP-c0 + Iso-C17:1 CoA in the cytosol. fatty-acid--CoA ligase (Iso-C17:1) (EC 6.2.1.3), encoded by NZ_KI912532_1_2278586_2280244 or NZ_KI912532_1_615450_613840.
- H+-c0 + FAD-c0 + Myristoyl-CoA-c0 <-> FADH2-c0 + (2E)-Tetradecenoyl-CoA-c0 in the cytosol. Tetradecanoyl-CoA:(acceptor) 2,3-oxidoreductase (EC 1.3.8.8), encoded by NZ_KI912532_1_2281221_2282990 or NZ_KI912532_1_3351506_3349803 or NZ_KI912532_1_613753_612047. KEGG R03990; MetaNetX MNXR95300.
- H+-c0 + FAD-c0 + Hexanoyl-CoA <-> FADH2-c0 + (2E)-Hexenoyl-CoA-c0 in the cytosol. Hexanoyl-CoA:(acceptor) 2,3-oxidoreductase (EC 1.3.8.8), encoded by NZ_KI912532_1_2281221_2282990 or NZ_KI912532_1_3351506_3349803 or NZ_KI912532_1_613753_612047. KEGG R04751; MetaNetX MNXR109093.
- H+-c0 + FAD-c0 + Decanoyl-CoA-c0 <-> FADH2-c0 + (2E)-Decenoyl-CoA-c0 in the cytosol. Decanoyl-CoA:(acceptor) 2,3-oxidoreductase (EC 1.3.8.8), encoded by NZ_KI912532_1_2281221_2282990 or NZ_KI912532_1_3351506_3349803 or NZ_KI912532_1_613753_612047. KEGG R04754; MetaNetX MNXR109095.
- (S)-Hydroxydecanoyl-CoA-c0 <-> H2O-c0 + (2E)-Decenoyl-CoA-c0 in the cytosol. (S)-Hydroxydecanoyl-CoA hydro-lyase (EC 4.2.1.17), encoded by NZ_KI912532_1_2270378_2272243. KEGG R04744; MetaNetX MNXR97889.
- 2-methyl-3-hydroxy-butyryl-CoA-c0 <-> H2O-c0 + Tiglyl-CoA-c0 in the cytosol. (2S,3S)-3-Hydroxy-2-methylbutanoyl-CoA hydro-liase (EC 4.2.1.17), encoded by NZ_KI912532_1_2270378_2272243. KEGG R04204; MetaNetX MNXR97894.
- H2O-c0 + H+-c0 + Tiglyl-CoA-c0 <-> 3-Hydroxy-2-methyl-butyryl-CoA in the cytosol. Enoyl-CoA-hydratase-1 (EC 4.2.1.17), encoded by NZ_KI912532_1_2270378_2272243.
- (S)-3-Hydroxyhexadecanoyl-CoA-c0 <-> H2O-c0 + (2E)-Hexadecenoyl-CoA-c0 in the cytosol. (S)-3-Hydroxyhexadecanoyl-CoA hydro-lyase (EC 4.2.1.17), encoded by NZ_KI912532_1_2270378_2272243. KEGG R04738; MetaNetX MNXR97892.
- (S)-3-Hydroxytetradecanoyl-CoA-c0 <-> H2O-c0 + (2E)-Tetradecenoyl-CoA-c0 in the cytosol. (S)-3-Hydroxytetradecanoyl-CoA hydro-lyase (EC 4.2.1.17), encoded by NZ_KI912532_1_2270378_2272243. KEGG R04740; MetaNetX MNXR97891.
- (S)-Hydroxyoctanoyl-CoA-c0 <-> H2O-c0 + (2E)-Octenoyl-CoA-c0 in the cytosol. (S)-Hydroxyoctanoyl-CoA hydro-lyase (EC 4.2.1.17), encoded by NZ_KI912532_1_2270378_2272243. KEGG R04746; MetaNetX MNXR97888.
- (S)-Hydroxyhexanoyl-CoA-c0 <-> H2O-c0 + (2E)-Hexenoyl-CoA-c0 in the cytosol. (S)-Hydroxyhexanoyl-CoA hydro-lyase (EC 4.2.1.17), encoded by NZ_KI912532_1_2270378_2272243. KEGG R04749; MetaNetX MNXR97886.
- H2O-c0 + cis-2-Methyl-5-isopropylhexa-2,5-dienoyl-CoA <-> 3-Hydroxy-2,6-dimethyl-5-methylene-heptanoyl-CoA in the cytosol. cis-2-Methyl-5-isopropylhexa-2,5-dienoyl-CoA hydro-lyase (EC 4.2.1.17), encoded by NZ_KI912532_1_2270378_2272243. KEGG R06411; MetaNetX MNXR110228.
- H2O-c0 + trans-2-Methyl-5-isopropylhexa-2,5-dienoyl-CoA <-> 3-Hydroxy-2,6-dimethyl-5-methylene-heptanoyl-CoA in the cytosol. trans-2-Methyl-5-isopropylhexa-2,5-dienoyl-CoA hydro-lyase (EC 4.2.1.17), encoded by NZ_KI912532_1_2270378_2272243. KEGG R06412; MetaNetX MNXR110229.
- H2O-c0 + 5-Carboxy-2-pentenoyl-CoA <-> H+-c0 + (3S)-3-Hydroxyadipyl-CoA-c0 in the cytosol. (3S)-3-hydroxyacyl-CoA hydro-lyase (EC 4.2.1.17), encoded by NZ_KI912532_1_2270378_2272243. MetaNetX MNXR110666.
- NAD-c0 + (S)-3-Hydroxyhexadecanoyl-CoA-c0 <-> H+-c0 + NADH-c0 + 3-Oxopalmitoyl-CoA-c0 in the cytosol. (S)-3-Hydroxyhexadecanoyl-CoA:NAD+ oxidoreductase (EC 1.1.1.35), encoded by NZ_KI912532_1_2270363_2272231. KEGG R04737; MetaNetX MNXR100548.
- Acetyl-CoA-c0 + Myristoyl-CoA-c0 <-> CoA-c0 + 3-Oxopalmitoyl-CoA-c0 in the cytosol. myristoyl-CoA:acetylCoA C-myristoyltransferase (EC 2.3.1.16), encoded by NZ_KI912532_1_2268105_2269373. KEGG R03991; MetaNetX MNXR95203.
- ATP-c0 + CoA-c0 + Palmitate-c0 -> PPi-c0 + H+-c0 + AMP-c0 + Palmitoyl-CoA-c0 in the cytosol. Palmitate:CoA ligase (AMP-forming) (EC 6.2.1.3), encoded by NZ_KI912532_1_2278586_2280244 or NZ_KI912532_1_615450_613840. KEGG R01280; MetaNetX MNXR99153.
- NAD-c0 + (S)-3-Hydroxydodecanoyl-CoA-c0 <-> H+-c0 + NADH-c0 + 3-Oxododecanoyl-CoA-c0 in the cytosol. (S)-3-hydroxydodecanoyl-CoA:NAD+ oxidoreductase (EC 1.1.1.35), encoded by NZ_KI912532_1_2270363_2272231. KEGG R04741; MetaNetX MNXR100546.
- Acetyl-CoA-c0 + Decanoyl-CoA-c0 <-> CoA-c0 + 3-Oxododecanoyl-CoA-c0 in the cytosol. Decanoyl-CoA:acetyl-CoA C-acyltransferase (EC 2.3.1.16), encoded by NZ_KI912532_1_2268105_2269373. KEGG R04742; MetaNetX MNXR95200.
- Acetyl-CoA-c0 + Octanoyl-CoA-c0 <-> CoA-c0 + 3-Oxodecanoyl-CoA-c0 in the cytosol. Octanoyl-CoA:acetyl-CoA C-acyltransferase (EC 2.3.1.16), encoded by NZ_KI912532_1_2268105_2269373. KEGG R03778; MetaNetX MNXR95198.
- NAD-c0 + (S)-Hydroxydecanoyl-CoA-c0 <-> H+-c0 + NADH-c0 + 3-Oxodecanoyl-CoA-c0 in the cytosol. (S)-hydroxydecanoyl-CoA:NAD+ oxidoreductase (EC 1.1.1.35), encoded by NZ_KI912532_1_2270363_2272231. KEGG R04743; MetaNetX MNXR100545.
- NAD-c0 + (S)-Hydroxyoctanoyl-CoA-c0 <-> H+-c0 + NADH-c0 + 3-Oxooctanoyl-CoA-c0 in the cytosol. (S)-hydroxyoctanoyl-CoA:NAD+ oxidoreductase (EC 1.1.1.35), encoded by NZ_KI912532_1_2270363_2272231. KEGG R04745; MetaNetX MNXR100544.
- Acetyl-CoA-c0 + Hexanoyl-CoA <-> CoA-c0 + 3-Oxooctanoyl-CoA-c0 in the cytosol. Hexanoyl-CoA:acetyl-CoA C-acyltransferase (EC 2.3.1.16), encoded by NZ_KI912532_1_2268105_2269373. KEGG R04747; MetaNetX MNXR109092.
- CoA-c0 + 3alpha,7alpha-Dihydroxy-5beta-24-oxocholestanoyl-CoA -> Propionyl-CoA-c0 + Chenodeoxyglycocholoyl-CoA in the cytosol. acetyl-CoA C-acyltransferase, putative / 3-ketoacyl-CoA thiolase, putative (EC 2.3.1.16), encoded by NZ_KI912532_1_2268105_2269373.
- CoA-c0 + Benzoyl acetyl-CoA <-> H+-c0 + Acetyl-CoA-c0 + Benzoyl-CoA-c0 in the cytosol. rxn03796 (EC 2.3.1.16), encoded by NZ_KI912532_1_2268105_2269373. KEGG R05506; MetaNetX MNXR109642.
- Acetyl-CoA-c0 + Acyl-CoA-c0 <-> CoA-c0 + 3-Oxoacyl-CoA-c0 in the cytosol. Acyl-CoA:acetyl-CoA C-acyltransferase (EC 2.3.1.16), encoded by NZ_KI912532_1_2268105_2269373. KEGG R00391; MetaNetX MNXR100928.
- NAD-c0 + (S)-3-Hydroxyacyl-CoA-c0 <-> H+-c0 + NADH-c0 + 3-Oxoacyl-CoA-c0 in the cytosol. (3S)-3-Hydroxyacyl-CoA:NAD+ oxidoreductase (EC 1.1.1.35), encoded by NZ_KI912532_1_2270363_2272231. KEGG R01778; MetaNetX MNXR100551.
- NAD-c0 + 3alpha,7alpha,24-Trihydroxy-5beta-cholestanoyl-CoA <-> H+-c0 + NADH-c0 + 3alpha,7alpha-Dihydroxy-5beta-24-oxocholestanoyl-CoA in the cytosol. 3alpha,7alpha,24-trihydroxy-5beta-cholestanoyl-CoA:NAD+ oxidoreductase (EC 1.1.1.35), encoded by NZ_KI912532_1_2270363_2272231. KEGG R04810; MetaNetX MNXR109134.
- NAD-c0 + 3alpha,7alpha,12alpha,24-Tetrahydroxy-5beta-cholestanoyl-CoA-c0 <-> H+-c0 + NADH-c0 + 3alpha,7alpha,12alpha-Trihydroxy-5beta-24-oxocholestanoyl-CoA in the cytosol. 3alpha,7alpha,12alpha,24-tetrahydroxy-5beta-cholestanoyl-CoA:NAD+ oxidoreductase (EC 1.1.1.35), encoded by NZ_KI912532_1_2270363_2272231. KEGG R04812; MetaNetX MNXR109136.
- NAD-c0 + (24R,25R)-3alpha,7alpha,12alpha,24-Tetrahydroxy-5beta-cholestan-26- oyl-CoA <-> H+-c0 + NADH-c0 + 3alpha,7alpha,12alpha-Trihydroxy-5beta-24-oxocholestanoyl-CoA in the cytosol. 3alpha,7alpha,12alpha,24-tetrahydroxy-5beta-cholestanoyl-CoA:NAD+ oxidoreductase (EC 1.1.1.35), encoded by NZ_KI912532_1_2270363_2272231.
- NAD-c0 + (Hydroxymethylphenyl)succinyl-CoA-c0 <-> H+-c0 + NADH-c0 + Benzoylsuccinyl-CoA in the cytosol. (3S)-3-Hydroxyacyl-CoA:NAD+ oxidoreductase (EC 1.1.1.35), encoded by NZ_KI912532_1_2270363_2272231. KEGG R05575; MetaNetX MNXR109693.
- H+-c0 + NADH-c0 + 3-Oxoadipyl-CoA-c0 -> NAD-c0 + (3S)-3-Hydroxyadipyl-CoA-c0 in the cytosol. (S)-3-hydroxyacyl-CoA:NAD+ oxidoreductase (EC 1.1.1.35), encoded by NZ_KI912532_1_2270363_2272231. KEGG R06941; MetaNetX MNXR100555.
- NAD-c0 + (S)-3-Hydroxybutyryl-CoA-c0 -> H+-c0 + NADH-c0 + Acetoacetyl-CoA-c0 in the cytosol. (S)-3-Hydroxybutanoyl-CoA:NAD+ oxidoreductase (EC 1.1.1.35), encoded by NZ_KI912532_1_2270363_2272231. KEGG R01975; MetaNetX MNXR100541. Closed in the default model.
- H+-c0 + NADH-c0 + 3-Oxotetradecanoyl-CoA-c0 -> NAD-c0 + (S)-3-Hydroxytetradecanoyl-CoA-c0 in the cytosol. (S)-3-Hydroxytetradecanoyl-CoA:NAD+ oxidoreductase (EC 1.1.1.35), encoded by NZ_KI912532_1_2270363_2272231. KEGG R04739; MetaNetX MNXR100547.
- NAD-c0 + 3-Hydroxy-OPC8-CoA <-> H+-c0 + NADH-c0 + 3-Oxo-OPC8-CoA in the cytosol. rxn07680 (EC 1.1.1.35), encoded by NZ_KI912532_1_2270363_2272231. KEGG R07890; MetaNetX MNXR111473.
- Acetyl-CoA-c0 + OPC6-CoA <-> CoA-c0 + 3-Oxo-OPC8-CoA in the cytosol. rxn07681 (EC 2.3.1.16), encoded by NZ_KI912532_1_2268105_2269373. KEGG R07891; MetaNetX MNXR111474.
- ATP-c0 + CoA-c0 + fa1 -> PPi-c0 + AMP-c0 + fa1coa in the cytosol. FACOAL140(ISO) (EC 6.2.1.3), encoded by NZ_KI912532_1_2278586_2280244 or NZ_KI912532_1_615450_613840.
- ATP-c0 + CoA-c0 + fa4 -> PPi-c0 + AMP-c0 + fa4coa in the cytosol. FACOAL150(anteiso) (EC 6.2.1.3), encoded by NZ_KI912532_1_2278586_2280244 or NZ_KI912532_1_615450_613840.
- ATP-c0 + CoA-c0 + fa3 -> PPi-c0 + AMP-c0 + fa3coa in the cytosol. FACOAL150(ISO) (EC 6.2.1.3), encoded by NZ_KI912532_1_2278586_2280244 or NZ_KI912532_1_615450_613840.
- ATP-c0 + CoA-c0 + fa6 -> PPi-c0 + AMP-c0 + fa6coa in the cytosol. FACOAL160(ISO) (EC 6.2.1.3), encoded by NZ_KI912532_1_2278586_2280244 or NZ_KI912532_1_615450_613840.
- ATP-c0 + CoA-c0 + fa12 -> PPi-c0 + AMP-c0 + fa12coa in the cytosol. FACOAL170(anteiso) (EC 6.2.1.3), encoded by NZ_KI912532_1_2278586_2280244 or NZ_KI912532_1_615450_613840.
- ATP-c0 + CoA-c0 + fa11 -> PPi-c0 + AMP-c0 + fa11coa in the cytosol. FACOAL170(ISO) (EC 6.2.1.3), encoded by NZ_KI912532_1_2278586_2280244 or NZ_KI912532_1_615450_613840.
- ATP-c0 + CoA-c0 + Myristic acid -> PPi-c0 + H+-c0 + AMP-c0 + Myristoyl-CoA-c0 in the cytosol. acyl-coenzyme A ligase (EC 6.2.1.3), encoded by NZ_KI912532_1_2278586_2280244 or NZ_KI912532_1_615450_613840.
- NAD-c0 + 3-Hydroxy-OPC6-CoA <-> H+-c0 + NADH-c0 + 3-Oxo-OPC6-CoA in the cytosol. rxn07684 (EC 1.1.1.35), encoded by NZ_KI912532_1_2270363_2272231. KEGG R07894; MetaNetX MNXR111477.
- Acetyl-CoA-c0 + OPC4-CoA <-> CoA-c0 + 3-Oxo-OPC6-CoA in the cytosol. rxn07685 (EC 2.3.1.16), encoded by NZ_KI912532_1_2268105_2269373. KEGG R07895; MetaNetX MNXR111478.
- Acetyl-CoA-c0 + Lauroyl-CoA-c0 <-> CoA-c0 + 3-Oxotetradecanoyl-CoA-c0 in the cytosol. Lauroyl-CoA:acetyl-CoA C-acyltransferase (EC 2.3.1.16), encoded by NZ_KI912532_1_2268105_2269373. KEGG R03858; MetaNetX MNXR95201.
- Acetyl-CoA-c0 + (+)-7-Isojasmonic acid CoA <-> CoA-c0 + 3-Oxo-OPC4-CoA in the cytosol. rxn07689 (EC 2.3.1.16), encoded by NZ_KI912532_1_2268105_2269373. KEGG R07899; MetaNetX MNXR111482.
- Acetyl-CoA-c0 + (4Z,7Z,10Z,13Z,16Z,19Z)-Docosahexaenoyl-CoA <-> CoA-c0 + (6Z,9Z,12Z,15Z,18Z,21Z)-3-Oxotetracosahexa-6,9,12,15,18,21-enoyl-CoA in the cytosol. rxn07727 (EC 2.3.1.16), encoded by NZ_KI912532_1_2268105_2269373. KEGG R07937; MetaNetX MNXR111520.
- Acetyl-CoA-c0 + (4Z,7Z,10Z,13Z,16Z)-Docosapentaenoyl-CoA <-> CoA-c0 + (6Z,9Z,12Z,15Z,18Z)-3-Oxotetracosapenta-6,9,12,15,18-enoyl-CoA in the cytosol. rxn07743 (EC 2.3.1.16), encoded by NZ_KI912532_1_2268105_2269373. KEGG R07953; MetaNetX MNXR111536.
- CoA-c0 + 7-Methyl-3-oxo-6-octenoyl-CoA <-> Acetyl-CoA-c0 + 5-Methylhex-4-enoyl-CoA in the cytosol. 7-methyl-3-oxo-6-octenoyl-CoA:acetyl-CoA C-acyltransferase (EC 2.3.1.16), encoded by NZ_KI912532_1_2268105_2269373. KEGG R08091; MetaNetX MNXR111670.
- ATP-c0 [cytosol] + CoA-c0 [cytosol] + H+-e0 [extracellular] + Decanoate [extracellular] -> PPi-c0 [cytosol] + 2 H+-c0 [cytosol] + AMP-c0 [cytosol] + Decanoyl-CoA-c0 [cytosol]. fatty-acid-CoA ligase (decanoate transport via vectoral Co-A coupling) (EC 6.2.1.3), encoded by NZ_KI912532_1_2278586_2280244 or NZ_KI912532_1_615450_613840.
- NAD-c0 + 3-Hydroxy-OPC4-CoA <-> H+-c0 + NADH-c0 + 3-Oxo-OPC4-CoA in the cytosol. rxn07688 (EC 1.1.1.35), encoded by NZ_KI912532_1_2270363_2272231. KEGG R07898; MetaNetX MNXR111481.
- NAD-c0 + (6Z,9Z,12Z,15Z,18Z,21Z)-3-Hydroxytetracosahexa-6,9,12,15,18,21- enoyl-CoA <-> H+-c0 + NADH-c0 + (6Z,9Z,12Z,15Z,18Z,21Z)-3-Oxotetracosahexa-6,9,12,15,18,21-enoyl-CoA in the cytosol. rxn07726 (EC 1.1.1.35, 1.1.1.211), encoded by NZ_KI912532_1_2270363_2272231. KEGG R07936; MetaNetX MNXR111519.
- NAD-c0 + (6Z,9Z,12Z,15Z,18Z)-3-Hydroxytetracosapenta-6,9,12,15,18-enoyl-CoA <-> H+-c0 + NADH-c0 + (6Z,9Z,12Z,15Z,18Z)-3-Oxotetracosapenta-6,9,12,15,18-enoyl-CoA in the cytosol. rxn07742 (EC 1.1.1.35, 1.1.1.211), encoded by NZ_KI912532_1_2270363_2272231. KEGG R07952; MetaNetX MNXR111535.
- NAD-c0 + 3-Hydroxy-5-methylhex-4-enoyl-CoA <-> H+-c0 + NADH-c0 + 5-Methyl-3-oxo-4-hexenoyl-CoA in the cytosol. 3-hydroxy-5-methylhex-4-enoyl-CoA:NAD+ oxidoreductase (EC 1.1.1.35), encoded by NZ_KI912532_1_2270363_2272231. KEGG R08094; MetaNetX MNXR111673.
- NAD-c0 + (2R)-3-hydroxy-2-methylpropanoate <-> H+-c0 + NADH-c0 + (S)-Methylmalonate semialdehyde-c0 in the cytosol. 3-Hydroxy-2-methylpropanoate:NAD+ oxidoreductase (EC 1.1.1.35), encoded by NZ_KI912532_1_2270363_2272231.
- ATP-c0 [cytosol] + CoA-c0 [cytosol] + H+-e0 [extracellular] + ddca [extracellular] -> PPi-c0 [cytosol] + 2 H+-c0 [cytosol] + AMP-c0 [cytosol] + Lauroyl-CoA-c0 [cytosol]. fatty-acid-CoA ligase (dodecanoate transport via vectoral Co-A coupling) (EC 6.2.1.3), encoded by NZ_KI912532_1_2278586_2280244 or NZ_KI912532_1_615450_613840.
- ATP-c0 [cytosol] + CoA-c0 [cytosol] + H+-e0 [extracellular] + Myristic acid [extracellular] -> PPi-c0 [cytosol] + 2 H+-c0 [cytosol] + AMP-c0 [cytosol] + Myristoyl-CoA-c0 [cytosol]. fatty-acid-CoA ligase (tetradecanoate transport via vectoral Co-A coupling) (EC 6.2.1.3), encoded by NZ_KI912532_1_2278586_2280244 or NZ_KI912532_1_615450_613840.
- ATP-c0 [cytosol] + CoA-c0 [cytosol] + H+-e0 [extracellular] + tetradecenoate [extracellular] -> PPi-c0 [cytosol] + H+-c0 [cytosol] + AMP-c0 [cytosol] + Tetradecenoyl-CoA [cytosol]. fatty-acid-CoA ligase (tetradecenoate transport via vectoral Co-A coupling) (EC 6.2.1.3), encoded by NZ_KI912532_1_2278586_2280244 or NZ_KI912532_1_615450_613840.
- Tetradecenoyl-CoA -> H+-c0 + (2E)-Tetradecenoyl-CoA-c0 in the cytosol. tetradecenoyl-coa cis-trans isomerization (EC 5.3.3.8), encoded by NZ_KI912532_1_2270378_2272243.
- ATP-c0 [cytosol] + CoA-c0 [cytosol] + H+-e0 [extracellular] + Palmitate-e0 [extracellular] -> PPi-c0 [cytosol] + 2 H+-c0 [cytosol] + AMP-c0 [cytosol] + Palmitoyl-CoA-c0 [cytosol]. fatty-acid-CoA ligase (hexadecanoate transport via vectoral Co-A coupling) (EC 6.2.1.3), encoded by NZ_KI912532_1_2278586_2280244 or NZ_KI912532_1_615450_613840.
- ATP-c0 [cytosol] + CoA-c0 [cytosol] + H+-e0 [extracellular] + hexadecenoate [extracellular] -> PPi-c0 [cytosol] + H+-c0 [cytosol] + AMP-c0 [cytosol] + Hexadecenoyl-CoA [cytosol]. fatty-acid-CoA ligase (hexadecenoate transport via vectoral Co-A coupling) (EC 6.2.1.3), encoded by NZ_KI912532_1_2278586_2280244 or NZ_KI912532_1_615450_613840.
- Hexadecenoyl-CoA -> H+-c0 + (2E)-Hexadecenoyl-CoA-c0 in the cytosol. hexadecenoyl-coa cis-trans isomerization (EC 5.3.3.8), encoded by NZ_KI912532_1_2270378_2272243.
- ATP-c0 [cytosol] + CoA-c0 [cytosol] + H+-e0 [extracellular] + ocdca-e0 [extracellular] -> PPi-c0 [cytosol] + 2 H+-c0 [cytosol] + AMP-c0 [cytosol] + strcoa-c0 [cytosol]. fatty-acid-CoA ligase (octadecanoate transport via vectoral Co-A coupling) (EC 6.2.1.3), encoded by NZ_KI912532_1_2278586_2280244 or NZ_KI912532_1_615450_613840.
- ATP-c0 [cytosol] + CoA-c0 [cytosol] + H+-e0 [extracellular] + octadecenoate [extracellular] -> PPi-c0 [cytosol] + H+-c0 [cytosol] + AMP-c0 [cytosol] + Octadecenoyl-CoA [cytosol]. fatty-acid-CoA ligase (octadecenoate transport via vectoral Co-A coupling) (EC 6.2.1.3), encoded by NZ_KI912532_1_2278586_2280244 or NZ_KI912532_1_615450_613840.
- Octadecenoyl-CoA -> (2E)-Octadecenoyl-CoA-c0 in the cytosol. Octadecenoyl-coa cis-trans isomerization (EC 5.3.3.8), encoded by NZ_KI912532_1_2270378_2272243.
- (S)-3-Hydroxyoctadecanoyl-CoA-c0 <-> H2O-c0 + (2E)-Octadecenoyl-CoA-c0 in the cytosol. 3-hydroxyacyl-CoA dehydratase (3-hydroxyoctadecanoyl-CoA) (EC 4.2.1.17), encoded by NZ_KI912532_1_2270378_2272243.
- (S)-3-Hydroxyacyl-CoA-c0 <-> H2O-c0 + trans-2-Enoyl-CoA in the cytosol. (3S)-3-Hydroxyacyl-CoA hydro-lyase (EC 4.2.1.17), encoded by NZ_KI912532_1_2270378_2272243. KEGG R02685; MetaNetX MNXR107667.
- (R)-3-Hydroxyacyl-CoA <-> H2O-c0 + cis-2,3-Dehydroacyl-CoA in the cytosol. (3R)-3-Hydroxyacyl-CoA hydro-lyase (EC 4.2.1.17), encoded by NZ_KI912532_1_2270378_2272243. KEGG R03224; MetaNetX MNXR108030.
- 3-Hydroxy-OPC8-CoA <-> H2O-c0 + trans-2-Enoyl-OPC8-CoA in the cytosol. rxn07679 (EC 4.2.1.17), encoded by NZ_KI912532_1_2270378_2272243. KEGG R07889; MetaNetX MNXR111472.
- 3-Hydroxy-OPC6-CoA <-> H2O-c0 + trans-2-Enoyl-OPC6-CoA in the cytosol. rxn07683 (EC 4.2.1.17), encoded by NZ_KI912532_1_2270378_2272243. KEGG R07893; MetaNetX MNXR111476.
- 3-Hydroxy-OPC4-CoA <-> H2O-c0 + trans-2-Enoyl-OPC4-CoA in the cytosol. rxn07687 (EC 4.2.1.17), encoded by NZ_KI912532_1_2270378_2272243. KEGG R07897; MetaNetX MNXR111480.
- H2O-c0 + (2E)-5-Methylhexa-2,4-dienoyl-CoA <-> 3-Hydroxy-5-methylhex-4-enoyl-CoA in the cytosol. 3-hydroxy-5-methylhex-4-enoyl-CoA hydro-lyase (EC 4.2.1.17), encoded by NZ_KI912532_1_2270378_2272243. KEGG R08093; MetaNetX MNXR111672.
- ATP-c0 [cytosol] + CoA-c0 [cytosol] + H+-e0 [extracellular] + Hexanoate-e0 [extracellular] -> PPi-c0 [cytosol] + 2 H+-c0 [cytosol] + AMP-c0 [cytosol] + Hexanoyl-CoA [cytosol]. fatty-acid-CoA ligase (hexanoate transport via vectoral Co-A coupling) (EC 6.2.1.3), encoded by NZ_KI912532_1_2278586_2280244 or NZ_KI912532_1_615450_613840.
- ATP-c0 [cytosol] + CoA-c0 [cytosol] + H+-e0 [extracellular] + octanoate-e0 [extracellular] -> PPi-c0 [cytosol] + 2 H+-c0 [cytosol] + AMP-c0 [cytosol] + Octanoyl-CoA-c0 [cytosol]. fatty-acid-CoA ligase (octanoate transport via vectoral Co-A coupling) (EC 6.2.1.3), encoded by NZ_KI912532_1_2278586_2280244 or NZ_KI912532_1_615450_613840.
- CoA-c0 + 3-Oxostearoyl-CoA-c0 -> H+-c0 + Acetyl-CoA-c0 + Palmitoyl-CoA-c0 in the cytosol. 3-ketoacyl-CoA thiolase (EC 2.3.1.16), encoded by NZ_KI912532_1_2268105_2269373.
- ATP-c0 + CoA-c0 + octanoate-c0 -> PPi-c0 + H+-c0 + AMP-c0 + Octanoyl-CoA-c0 in the cytosol. octanoyl-CoA ligase (EC 6.2.1.3), encoded by NZ_KI912532_1_2278586_2280244 or NZ_KI912532_1_615450_613840. MetaNetX MNXR99205.
- ATP-c0 + CoA-c0 + octadecynoate -> PPi-c0 + AMP-c0 + Octadecynoyl-CoA in the cytosol. fatty-acid--CoA ligase (octadecynoate) (EC 6.2.1.3), encoded by NZ_KI912532_1_2278586_2280244 or NZ_KI912532_1_615450_613840.
- ATP-c0 + CoA-c0 + ocdca-c0 -> PPi-c0 + H+-c0 + AMP-c0 + strcoa-c0 in the cytosol. acyl-coenzyme A ligase (EC 6.2.1.3), encoded by NZ_KI912532_1_2278586_2280244 or NZ_KI912532_1_615450_613840. MetaNetX MNXR99164.
- ATP-c0 + CoA-c0 + ddca -> PPi-c0 + H+-c0 + AMP-c0 + Lauroyl-CoA-c0 in the cytosol. acyl-coenzyme A ligase (EC 6.2.1.3), encoded by NZ_KI912532_1_2278586_2280244 or NZ_KI912532_1_615450_613840. MetaNetX MNXR120051.
- ATP-c0 + CoA-c0 + Decanoate -> PPi-c0 + H+-c0 + AMP-c0 + Decanoyl-CoA-c0 in the cytosol. fatty-acid--CoA ligase (decanoate), peroxisomal (EC 6.2.1.3), encoded by NZ_KI912532_1_2278586_2280244 or NZ_KI912532_1_615450_613840. MetaNetX MNXR118203.
- ATP-c0 + CoA-c0 + fa1 -> PPi-c0 + AMP-c0 + Iso-C14:0 CoA in the cytosol. fatty-acid--CoA ligase (Iso-C14:0) (EC 6.2.1.3), encoded by NZ_KI912532_1_2278586_2280244 or NZ_KI912532_1_615450_613840.
- ATP-c0 + CoA-c0 + fa4 -> PPi-c0 + AMP-c0 + Anteiso-C15:0 CoA in the cytosol. fatty-acid--CoA ligase (anteiso-C15:0) (EC 6.2.1.3), encoded by NZ_KI912532_1_2278586_2280244 or NZ_KI912532_1_615450_613840.
- ATP-c0 + CoA-c0 + fa3 -> PPi-c0 + AMP-c0 + Iso-C15:0 CoA in the cytosol. fatty-acid--CoA ligase (Iso-C15:0) (EC 6.2.1.3), encoded by NZ_KI912532_1_2278586_2280244 or NZ_KI912532_1_615450_613840.
- ATP-c0 + CoA-c0 + fa6 -> PPi-c0 + AMP-c0 + Iso-C16:0 CoA in the cytosol. fatty-acid--CoA ligase (Iso-C16:0) (EC 6.2.1.3), encoded by NZ_KI912532_1_2278586_2280244 or NZ_KI912532_1_615450_613840.
- ATP-c0 + CoA-c0 + fa11 -> PPi-c0 + AMP-c0 + Iso-C17:0 CoA in the cytosol. fatty-acid--CoA ligase (Iso-C17:0) (EC 6.2.1.3), encoded by NZ_KI912532_1_2278586_2280244 or NZ_KI912532_1_615450_613840.
- ATP-c0 + CoA-c0 + Oleate-c0 -> PPi-c0 + H+-c0 + AMP-c0 + cis-octadec-9-enoyl-coa in the cytosol. acyl coa transferase (c18:1(c9)) (EC 6.2.1.3), encoded by NZ_KI912532_1_2278586_2280244 or NZ_KI912532_1_615450_613840. MetaNetX MNXR122919.
- NAD-c0 + (S)-3-Hydroxyoctadecanoyl-CoA-c0 -> H+-c0 + NADH-c0 + 3-Oxostearoyl-CoA-c0 in the cytosol. 3-hydroxyacyl-CoA dehydrogenase (3-oxooctadecanoyl-CoA) (EC 1.1.1.35), encoded by NZ_KI912532_1_2270363_2272231.
- O2-c0 + 2 2-Methylbutyryl-CoA-c0 -> 2 H2O-c0 + 2 Tiglyl-CoA-c0 in the cytosol. (S)-2-methylbutanoyl-CoA:oxygen 2,3-oxidoreductase (EC 1.3.8.1), encoded by NZ_KI912532_1_2281221_2282990 or NZ_KI912532_1_3351506_3349803 or NZ_KI912532_1_613753_612047.
- cis,cis-3,6-Dodecadienoyl-CoA <-> trans,cis-Lauro-2,6-dienoyl-CoA in the cytosol. cis,cis-3,6-Dodecadienoyl-CoA delta3-cis-delta2-trans-isomerase (EC 5.3.3.8), encoded by NZ_KI912532_1_2270378_2272243. KEGG R04756; MetaNetX MNXR109096.

Genes: NZ_KI912532_1_2087574_2088746, NZ_KI912532_1_2268105_2269373, NZ_KI912532_1_2276265_2277458, NZ_KI912532_1_265185_263995, NZ_KI912532_1_784448_785629, NZ_KI912532_1_2281221_2282990, NZ_KI912532_1_3351506_3349803, NZ_KI912532_1_613753_612047, NZ_KI912532_1_2278586_2280244, NZ_KI912532_1_615450_613840, NZ_KI912532_1_2270363_2272231, NZ_KI912532_1_258952_258188, NZ_KI912532_1_673748_674509, NZ_KI912532_1_2270378_2272243